Aminoacyl-tRNA biosynthesis in Nitrobacter winogradskyi (strain Nb-255 / ATCC 25391)
Subsystem of Path2Models BMID000000141943, a genome-scale metabolic model of Nitrobacter winogradskyi (strain Nb-255 / ATCC 25391). It holds 25 reactions and 53 genes.
The model assigns no subsystems; reactions are grouped by the KEGG pathway of their KEGG reaction, so a group may be only a fragment of its pathway. Arrows are two-way because the pipeline did not curate directions.

1. 10-Formyltetrahydrofolate:L-methionyl-tRNA N-formyltransferase, EC 2.1.2.9
   (6S)-5,6,7,8-tetrahydrofolate + N-formylmethionyl-tRNA(fMet) <=> 10-formyltetrahydrofolate(2-) + Met-tRNA(Met)  (intracellular)
   Genes: Nwi_3065
   KEGG R03940

2. L-Methionine:tRNAMet ligase (AMP-forming), EC 6.1.1.10
   H(+) + diphosphate(3-) + AMP + Met-tRNA(Met) <=> ATP + L-methionine zwitterion + tRNA(Met)  (intracellular)
   Genes: Nwi_1462 or MetaCyc_GJEG_1487_MONOMER
   KEGG R03659

3. L-Cysteine:tRNA(Cys) ligase (AMP-forming), EC 6.1.1.16
   H(+) + ATP + L-cysteine zwitterion + tRNA(Cys) <=> diphosphate(3-) + AMP + L-cysteinyl-tRNA(Cys)  (intracellular)
   Genes: Nwi_1228 or MetaCyc_GJEG_1250_MONOMER
   KEGG R03650

4. L-glutamate:tRNA(Glu) ligase (AMP-forming), EC 6.1.1.17, 6.1.1.24
   ATP + L-glutamate + tRNA(Glu) <=> diphosphate(3-) + AMP + L-glutamyl-tRNA(Glu)  (intracellular)
   Genes: Nwi_1844 or MetaCyc_GJEG_768_MONOMER or MetaCyc_GJEG_1879_MONOMER
   KEGG R05578

5. Glu-tRNA(Gln):L-glutamine amido-ligase(ADP-forming), EC 6.3.5.7
   H2O + ATP + L-glutamine zwitterion + L-glutamyl-tRNA(Glu) <=> 2 H(+) + ADP + L-glutamate + Gln-tRNA(Gln) + phosphate  (intracellular)
   Genes: Nwi_1997 or Nwi_2001 or Nwi_2003 or Nwi_2277 or MetaCyc_GJEG_2036_MONOMER or MetaCyc_GJEG_2042_MONOMER
   KEGG R03905

6. L-Glutamine:tRNA(Gln) ligase (AMP-forming), EC 6.1.1.18
   H(+) + diphosphate(3-) + AMP + Gln-tRNA(Gln) <=> ATP + L-glutamine zwitterion + tRNA(Gln)  (intracellular)
   Genes: Nwi_1843 or MetaCyc_GJEG_1878_MONOMER
   KEGG R03652

7. Asp-tRNA(Asn):L-glutamine amido-ligase (ADP-forming), EC 6.3.5.6
   H2O + ATP + L-glutamine zwitterion + L-aspartyl-tRNA(Asn) <=> 2 H(+) + ADP + L-glutamate + Asn-tRNA(Asn) + phosphate  (intracellular)
   Genes: Nwi_1997 or Nwi_2001 or Nwi_2003 or Nwi_2277
   KEGG R04212

8. L-Asparagine:tRNA(Asn) ligase (AMP-forming), EC 6.1.1.22
   H(+) + diphosphate(3-) + AMP + Asn-tRNA(Asn) <=> L-asparagine zwitterion + ATP + tRNA(Asn)  (intracellular)
   KEGG R03648

9. L-Glutamate:tRNA(Gln) ligase (AMP-forming), EC 6.1.1.24
   H(+) + ATP + tRNA(Gln) + L-glutamate <=> diphosphate(3-) + AMP + L-glutamyl-tRNA(Glu)  (intracellular)
   Genes: MetaCyc_GJEG_1879_MONOMER
   KEGG R03651

10. L-Isoleucine:tRNA(Ile) ligase (AMP-forming), EC 6.1.1.5
   H(+) + diphosphate(3-) + AMP + L-isoleucyl-tRNA(Ile) <=> L-isoleucine zwitterion + ATP + tRNA(Ile)  (intracellular)
   Genes: Nwi_2542 or MetaCyc_GJEG_2591_MONOMER
   KEGG R03656

11. L-Histidine:tRNA(His) ligase (AMP-forming), EC 6.1.1.21
   H(+) + diphosphate(3-) + AMP + L-histidyl-tRNA(His) <=> L-histidine zwitterion + ATP + tRNA(His)  (intracellular)
   Genes: Nwi_2533 or MetaCyc_GJEG_2582_MONOMER or MetaCyc_GJEG_2614_MONOMER
   KEGG R03655

12. L-Phenylalanine:tRNA(Ala) ligase (AMP-forming), EC 6.1.1.20
   H(+) + diphosphate(3-) + AMP + L-phenylalanyl-tRNA(Phe) <=> ATP + tRNA(Phe) + L-phenylalanine  (intracellular)
   Genes: Nwi_0065 or Nwi_0066 or MetaCyc_GJEG_65_MONOMER or MetaCyc_GJEG_66_MONOMER
   KEGG R03660

13. L-Arginine:tRNA(Arg) ligase (AMP-forming), EC 6.1.1.19
   2 H(+) + diphosphate(3-) + AMP + Arg-tRNA(Arg) <=> ATP + L-argininium(1+) + tRNA(Arg)  (intracellular)
   Genes: Nwi_1807 or MetaCyc_GJEG_1842_MONOMER
   KEGG R03646

14. glycine:tRNA(Gly) ligase (AMP-forming), EC 6.1.1.14
   H(+) + diphosphate(3-) + AMP + glycyl-tRNA(Gly) <=> glycine + ATP + tRNA(Gly)  (intracellular)
   Genes: Nwi_2586 or Nwi_2587 or MetaCyc_GJEG_2635_MONOMER or MetaCyc_GJEG_2636_MONOMER
   KEGG R03654

15. L-Aspartate:tRNA(Asp) ligase (AMP-forming), EC 6.1.1.12, 6.1.1.23
   ATP + L-aspartate(1-) + tRNA(Asp) <=> diphosphate(3-) + AMP + L-aspartyl-tRNA(Asn)  (intracellular)
   Genes: Nwi_1588 or MetaCyc_GJEG_1617_MONOMER
   KEGG R05577

16. L-Serine:tRNA(Ser) ligase (AMP-forming), EC 6.1.1.11
   H(+) + diphosphate(3-) + AMP + L-seryl-tRNA(Ser) <=> ATP + L-serine + tRNA(Ser)  (intracellular)
   Genes: Nwi_1776 or MetaCyc_GJEG_1809_MONOMER
   KEGG R03662

17. L-serine:tRNASec ligase (AMP-forming), EC 6.1.1.11
   H(+) + ATP + L-serine + tRNA(Sec) <=> diphosphate(3-) + AMP + L-seryl-tRNA(Sec)  (intracellular)
   Genes: Nwi_1776 or MetaCyc_GJEG_1809_MONOMER
   KEGG R08218

18. L-Valine:tRNAVal ligase (AMP-forming), EC 6.1.1.9
   H(+) + diphosphate(3-) + AMP + L-valyl-tRNA(Val) <=> L-valine zwitterion + ATP + tRNA(Val)  (intracellular)
   Genes: Nwi_1436 or MetaCyc_GJEG_1461_MONOMER
   KEGG R03665

19. L-Alanine:tRNA(Ala) ligase (AMP-forming), EC 6.1.1.7
   H(+) + diphosphate(3-) + AMP + Ala-tRNA(Ala) <=> ATP + L-alanine zwitterion + tRNA(Ala)  (intracellular)
   Genes: Nwi_1287 or MetaCyc_GJEG_1310_MONOMER
   KEGG R03038

20. L-Lysine:tRNALys ligase (AMP-forming), EC 6.1.1.6
   H(+) + ATP + L-lysinium(1+) + MNXM95609 <=> diphosphate(3-) + AMP + L-lysyl-tRNA(Lys)  (intracellular)
   Genes: Nwi_0151 or Nwi_1642 or MetaCyc_GJEG_153_MONOMER or MetaCyc_GJEG_1673_MONOMER
   KEGG R03658

21. L-Leucine:tRNA(Leu) ligase (AMP-forming), EC 6.1.1.4
   H(+) + diphosphate(3-) + AMP + Leu-tRNA(Leu) <=> L-leucine zwitterion + ATP + tRNA(Leu)  (intracellular)
   Genes: Nwi_0091 or MetaCyc_GJEG_92_MONOMER
   KEGG R03657

22. L-Threonine:tRNA(Thr) ligase (AMP-forming), EC 6.1.1.3
   H(+) + diphosphate(3-) + AMP + L-threonyl-tRNA(Thr) <=> L-threonine zwitterion + ATP + tRNA(Thr)  (intracellular)
   Genes: Nwi_2035 or MetaCyc_GJEG_2074_MONOMER
   KEGG R03663

23. L-Tryptophan -tRNA(Trp) ligase (AMP-forming), EC 6.1.1.2
   H(+) + diphosphate(3-) + AMP + L-tryptophyl-tRNA(Trp) <=> ATP + tRNA(Trp) + L-tryptophan zwitterion  (intracellular)
   Genes: Nwi_0216 or MetaCyc_GJEG_220_MONOMER
   KEGG R03664

24. L-Tyrosine:tRNA(Tyr) ligase (AMP-forming), EC 6.1.1.1
   H(+) + diphosphate(3-) + AMP + L-tyrosyl-tRNA(Tyr) <=> ATP + L-tyrosine zwitterion + tRNA(Tyr)  (intracellular)
   Genes: Nwi_1668 or MetaCyc_GJEG_1699_MONOMER
   KEGG R02918

25. L-proline:tRNA(Pro) ligase (AMP-forming), EC 6.1.1.15
   H(+) + diphosphate(3-) + AMP + L-prolyl-tRNA(Pro) <=> L-proline + ATP + tRNA(Pro)  (intracellular)
   Genes: Nwi_1865 or MetaCyc_GJEG_1900_MONOMER
   KEGG R03661

Genes: Nwi_3065, Nwi_1844, MetaCyc_GJEG_768_MONOMER, MetaCyc_GJEG_1879_MONOMER, Nwi_2542, MetaCyc_GJEG_2591_MONOMER, Nwi_2533, MetaCyc_GJEG_2582_MONOMER, MetaCyc_GJEG_2614_MONOMER, Nwi_0065, Nwi_0066, MetaCyc_GJEG_65_MONOMER, MetaCyc_GJEG_66_MONOMER, Nwi_1807, MetaCyc_GJEG_1842_MONOMER, Nwi_1843, MetaCyc_GJEG_1878_MONOMER, Nwi_1228, MetaCyc_GJEG_1250_MONOMER, Nwi_2586, Nwi_2587, MetaCyc_GJEG_2635_MONOMER, MetaCyc_GJEG_2636_MONOMER, Nwi_1588, MetaCyc_GJEG_1617_MONOMER, Nwi_1776, MetaCyc_GJEG_1809_MONOMER, Nwi_1462, MetaCyc_GJEG_1487_MONOMER, Nwi_1436, MetaCyc_GJEG_1461_MONOMER, Nwi_1287, MetaCyc_GJEG_1310_MONOMER, Nwi_0151, Nwi_1642, MetaCyc_GJEG_153_MONOMER, MetaCyc_GJEG_1673_MONOMER, Nwi_0091, MetaCyc_GJEG_92_MONOMER, Nwi_2035, MetaCyc_GJEG_2074_MONOMER, Nwi_0216, MetaCyc_GJEG_220_MONOMER, Nwi_1668, MetaCyc_GJEG_1699_MONOMER, Nwi_1865, MetaCyc_GJEG_1900_MONOMER, Nwi_1997, Nwi_2001, Nwi_2003, Nwi_2277, MetaCyc_GJEG_2036_MONOMER, MetaCyc_GJEG_2042_MONOMER